ptrich_4.1_plastid_Thylakoid_Reconstruction_ComplexFix_070224 (samseaver/RNASeq_Enzyme_Abundance): indole-3-acetate biosynthesis II
Organism: an organism or community that the file does not name
3 reactions.
The model file names no subsystems; reactions are grouped by the subsystem or pathway that their identifiers have in BiGG, VMH, KEGG or MetaCyc, so a group may be only a fragment of its pathway.

- L-Tryptophan + NADPH + O2 → N2-hydroxy-L-tryptophan + H2O + NADP in the d0. CYP79B1 (EC 1.14.13.125), no gene assigned.
- NADPH + O2 + H+ + N2-hydroxy-L-tryptophan → N2,N2-dihydroxy-L-tryptophan + H2O + NADP in the d0. CYP79B1 (EC 1.14.13.125), no gene assigned.
- H+ + N2,N2-dihydroxy-L-tryptophan → 3-Indoleacetaldoxime + H2O + CO2 in the d0. L-tryptophan,NADPH:oxygen oxidoreductase (N-hydroxylating) (EC 1.14.13.125), no gene assigned.